TRPSYN-PWY2 in an organism or community that the file does not name
Subsystem of filtered-Reactions.tbl (DriesClose/Validation-PaRMMoSaHN), a genome-scale metabolic model of an organism or community that the file does not name. It holds 7 reactions and 8 genes.

1. chorismate pyruvate-lyase (amino-accepting; anthranilate-forming) (rxn00726_c0), EC 4.1.3.27
   NH3 + Chorismate => H2O + H+ + Pyruvate + Anthranilate  (cytosol)
   Genes: (EGBHEG_10810 or EGBHEG_22295) and (EGBHEG_10815 or EGBHEG_22290)

2. N-(5-Phospho-D-ribosyl)anthranilate:pyrophosphate phosphoribosyl-transferase (rxn00791_c0), EC 2.4.2.18
   PRPP + Anthranilate => PPi + H+ + N-5-phosphoribosyl-anthranilate  (cytosol)
   Genes: EGBHEG_22300

3. Chorismate pyruvate-lyase (amino-accepting) (rxn00727_c0), EC 4.1.3.27
   L-Glutamine + Chorismate => H+ + Pyruvate + L-Glutamate + Anthranilate  (cytosol)
   Genes: (EGBHEG_10810 or EGBHEG_22295) and (EGBHEG_10815 or EGBHEG_22290)

4. 1-(2-Carboxyphenylamino)-1-deoxy-D-ribulose-5-phosphate carboxy-lyase(cyclizing) (rxn02507_c0), EC 4.1.1.48
   H+ + 1-(2-carboxyphenylamino)-1-deoxyribulose 5-phosphate => H2O + CO2 + Indoleglycerol phosphate  (cytosol)
   Genes: EGBHEG_22305

5. (1S,2R)-1-C-(indol-3-yl)glycerol 3-phosphate D-glyceraldehyde-3-phosphate-lyase (rxn01682_c0), EC 4.2.1.20
   Indoleglycerol phosphate <=> indol + Glyceraldehyde3-phosphate  (cytosol)
   Genes: EGBHEG_22315 and EGBHEG_22320

6. L-serine hydro-lyase (adding indole; L-tryptophan-forming) (rxn00474_c0), EC 4.2.1.20
   L-Serine + indol => H2O + L-Tryptophan  (cytosol)
   Genes: EGBHEG_22315 and EGBHEG_22320

7. L-serine hydro-lyase [adding 1-C-(indol-3-yl)glycerol 3-phosphate; L-tryptophan and glyceraldehyde-3-phosphate-forming] (rxn01964_c0), EC 4.2.1.20
   L-Serine + Indoleglycerol phosphate => H2O + L-Tryptophan + Glyceraldehyde3-phosphate  (cytosol)
   Genes: EGBHEG_22315 and EGBHEG_22320